Alanine, aspartate and glutamate metabolism in Corynebacterium diphtheriae (strain PW8)
Subsystem of Path2Models BMID000000141292, a genome-scale metabolic model of Corynebacterium diphtheriae (strain PW8). It holds 28 reactions and 39 genes.
The model assigns no subsystems; reactions are grouped by the KEGG pathway of their KEGG reaction, so a group may be only a fragment of its pathway. Arrows are two-way because the pipeline did not curate directions.

- H2O + L-glutamine zwitterion + 5-phosphoribosyl diphosphate <-> diphosphate(3-) + 5-phosphonato-D-ribosylaminium(1-) + L-glutamate in the intracellular. 5-phosphoribosylamine:diphosphate phospho-alpha-D-ribosyltransferase (glutamate-amidating) (EC 2.4.2.14), encoded by CDPW8_1886 or MetaCyc_GHZP_1932_MONOMER.
- H2O + 2 ATP + L-glutamine zwitterion + bicarbonate <-> 2 H(+) + carbamoyl phosphate(2-) + 2 ADP + L-glutamate + phosphate in the intracellular. hydrogen-carbonate:L-glutamine amido-ligase (ADP-forming, carbamate-phosphorylating) (EC 6.3.5.5), encoded by CDPW8_1309 or CDPW8_1310 or MetaCyc_GHZP_1333_MONOMER or MetaCyc_GHZP_1334_MONOMER.
- H(+) + N-carbamoyl-L-aspartate(2-) + phosphate <-> carbamoyl phosphate(2-) + L-aspartate(1-) in the intracellular. carbamoyl-phosphate:L-aspartate carbamoyltransferase (EC 2.1.3.2), encoded by CDPW8_1312 or MetaCyc_GHZP_1336_MONOMER.
- H(+) + IMP(2-) + L-aspartate(1-) + GTP <-> 2 H(+) + GDP(2-) + N(6)-(1,2-dicarboxylatoethyl)-AMP(4-) + phosphate in the intracellular. IMP:L-aspartate ligase (GDP-forming) (EC 6.3.4.4), encoded by CDPW8_2031 or MetaCyc_GHZP_2077_MONOMER.
- AMP + fumarate(2-) <-> N(6)-(1,2-dicarboxylatoethyl)-AMP(4-) in the intracellular. N6-(1,2-dicarboxyethyl)AMP AMP-lyase (fumarate-forming) (EC 4.3.2.2), encoded by CDPW8_1898 or MetaCyc_GHZP_1944_MONOMER.
- H2O + ATP + L-glutamine zwitterion + L-aspartate(1-) <-> H(+) + diphosphate(3-) + AMP + L-asparagine zwitterion + L-glutamate in the intracellular. L-aspartate:L-glutamine amido-ligase (AMP-forming) (EC 6.3.5.4), encoded by CDPW8_1619 or CDPW8_1576 or MetaCyc_GHZP_1648_MONOMER.
- NH4(+) + L-aspartate(1-) <-> L-asparagine zwitterion + H2O in the intracellular. L-Asparagine amidohydrolase (EC 3.5.1.1, 3.5.1.38, 3.5.5.4), encoded by CDPW8_1576 or CDPW8_1619 or MetaCyc_GHZP_1605_MONOMER.
- H(+) + diphosphate(3-) + AMP + L-asparagine zwitterion <-> NH4(+) + ATP + L-aspartate(1-) in the intracellular. L-aspartate:ammonia ligase (AMP-forming) (EC 6.3.1.1, 6.3.5.4), encoded by CDPW8_1576 or CDPW8_1619 or MetaCyc_GHZP_1648_MONOMER.
- H(+) + diphosphate(3-) + AMP + (N(omega)-L-arginino)succinate(1-) <-> L-citrulline zwitterion + ATP + L-aspartate(1-) in the intracellular. L-Citrulline:L-aspartate ligase (AMP-forming) (EC 6.3.4.5), encoded by CDPW8_1151 or MetaCyc_GHZP_1170_MONOMER.
- NH4(+) + fumarate(2-) <-> L-aspartate(1-) in the intracellular. L-Aspartate ammonia-lyase (EC 3.5.1.38, 4.3.1.1), encoded by CDPW8_1233 or MetaCyc_GHZP_1256_MONOMER.
- pyruvate + L-aspartate(1-) <-> L-alanine zwitterion + oxaloacetate in the intracellular. L-alanine:oxaloacetate aminotransferase (EC 2.6.1.12), encoded by CDPW8_2106.
- pyruvate + L-glutamate <-> 2-oxoglutarate + L-alanine zwitterion in the intracellular. L-Alanine:2-oxoglutarate aminotransferase (EC 2.6.1.2), encoded by CDPW8_2106 or MetaCyc_GHZP_2155_MONOMER.
- H2O + NADP(+) + L-glutamate <-> H(+) + NH4(+) + 2-oxoglutarate + NADPH in the intracellular. L-Glutamate:NADP+ oxidoreductase (deaminating) (EC 1.4.1.13, 1.4.1.2, 1.4.1.3, 1.4.1.4), encoded by CDPW8_1536 or MetaCyc_GHZP_1565_MONOMER.
- H2O + NAD(+) + L-glutamate <-> H(+) + NADH(2-) + NH4(+) + 2-oxoglutarate in the intracellular. L-glutamate:NAD+ oxidoreductase (deaminating) (EC 1.4.1.2, 1.4.1.3, 1.4.1.4), encoded by CDPW8_1536.
- H(+) + NADH(2-) + 2-oxoglutarate + L-glutamine zwitterion <-> NAD(+) + 2 L-glutamate in the intracellular. L-glutamate:NAD+ oxidoreductase (transaminating) (EC 1.4.1.14), encoded by CDPW8_1536 or CDPW8_1619.
- H(+) + L-glutamine zwitterion + ADP + phosphate <-> NH4(+) + ATP + L-glutamate in the intracellular. L-Glutamate:ammonia ligase (ADP-forming) (EC 6.3.1.2), encoded by CDPW8_1633 or CDPW8_1662 or MetaCyc_GHZP_1662_MONOMER or MetaCyc_GHZP_1691_MONOMER.
- L-glutamine zwitterion + beta-D-fructofuranose 6-phosphate(2-) <-> 2-ammonio-2-deoxy-D-glucopyranose 6-phosphate(1-) + L-glutamate in the intracellular. L-glutamine:D-fructose-6-phosphate isomerase (deaminating) (EC 2.6.1.16), encoded by CDPW8_1692 or CDPW8_0521 or MetaCyc_GHZP_1724_MONOMER.
- H2O + L-glutamine zwitterion <-> NH4(+) + L-glutamate in the intracellular. L-Glutamine amidohydrolase (EC 1.4.1.13, 1.4.7.1, 3.5.1.2, 3.5.1.38, 4.3.3.6, 6.3.5.4, 6.3.5.5), encoded by CDPW8_1633 or CDPW8_1662 or MetaCyc_GHZP_1333_MONOMER or MetaCyc_GHZP_1334_MONOMER or MetaCyc_GHZP_1648_MONOMER.
- H(+) + 2-oxoglutarate + L-glutamine zwitterion + NADPH <-> NADP(+) + 2 L-glutamate in the intracellular. L-Glutamate:NADP+ oxidoreductase (transaminating) (EC 1.4.1.13), encoded by CDPW8_1536 or CDPW8_1619.
- oxaloacetate + L-glutamate <-> 2-oxoglutarate + L-aspartate(1-) in the intracellular. L-Aspartate:2-oxoglutarate aminotransferase (EC 2.6.1.1), encoded by CDPW8_2106 or MetaCyc_GHZP_277_MONOMER.
- H2O + 2-oxoglutaramate <-> NH4(+) + 2-oxoglutarate in the intracellular. 2-oxoglutaramate amidohydrolase (EC 3.5.1.-, 3.5.1.111, 3.5.1.3, 3.5.1.36), encoded by MetaCyc_GHZP_2116_MONOMER.
- 4-oxobutanoate + L-glutamate <-> 4-aminobutanoate + 2-oxoglutarate in the intracellular. 4-aminobutanoate:2-oxoglutarate aminotransferase (EC 2.6.1.19), encoded by MetaCyc_GHZP_1167_MONOMER.
- H2O + L-alanine zwitterion + NAD(+) <-> H(+) + NADH(2-) + NH4(+) + pyruvate in the intracellular. L-Alanine:NAD+ oxidoreductase (deaminating) (EC 1.4.1.1), encoded by CDPW8_2106.
- 2 H(+) + NADH(2-) + succinate(2-) <-> 4-oxobutanoate + H2O + NAD(+) in the intracellular. Succinate-semialdehyde:NAD+ oxidoreductase (EC 1.2.1.16, 1.2.1.24), encoded by CDPW8_0805 or CDPW8_2311.
- 2 H(+) + succinate(2-) + NADPH <-> 4-oxobutanoate + H2O + NADP(+) in the intracellular. Succinate-semialdehyde:NADP+ oxidoreductase (EC 1.2.1.16, 1.2.1.79), encoded by CDPW8_0805 or CDPW8_2311 or MetaCyc_GHZP_817_MONOMER.
- 3 H(+) + carbamoyl phosphate(2-) + 2 ADP + phosphate <-> CO(2) + NH4(+) + H2O + 2 ATP in the intracellular. Carbon-dioxide:ammonia ligase (ADP-forming,carbamate-phosphorylating) (EC 6.3.4.16), encoded by MetaCyc_GHZP_1333_MONOMER or MetaCyc_GHZP_1334_MONOMER.
- pyruvate + glycine <-> L-alanine zwitterion + glyoxylate in the intracellular. L-Alanine:glyoxylate aminotransferase (EC 2.6.1.44), encoded by CDPW8_2106.
- L-argininium(1+) + fumarate(2-) <-> (N(omega)-L-arginino)succinate(1-) in the intracellular. 2-(Nomega-L-arginino)succinate arginine-lyase (fumarate-forming) (EC 4.3.2.1), encoded by CDPW8_1152 or MetaCyc_GHZP_1171_MONOMER.

Genes: CDPW8_1886, MetaCyc_GHZP_1932_MONOMER, CDPW8_1898, MetaCyc_GHZP_1944_MONOMER, CDPW8_2031, MetaCyc_GHZP_2077_MONOMER, CDPW8_1309, CDPW8_1310, MetaCyc_GHZP_1333_MONOMER, MetaCyc_GHZP_1334_MONOMER, CDPW8_1312, MetaCyc_GHZP_1336_MONOMER, CDPW8_1619, CDPW8_1576, MetaCyc_GHZP_1648_MONOMER, MetaCyc_GHZP_1605_MONOMER, CDPW8_1151, MetaCyc_GHZP_1170_MONOMER, CDPW8_1233, MetaCyc_GHZP_1256_MONOMER, CDPW8_1152, MetaCyc_GHZP_1171_MONOMER, CDPW8_2106, MetaCyc_GHZP_2155_MONOMER, CDPW8_0805, CDPW8_2311, MetaCyc_GHZP_817_MONOMER, CDPW8_1536, MetaCyc_GHZP_1565_MONOMER, CDPW8_1633, CDPW8_1662, MetaCyc_GHZP_1662_MONOMER, MetaCyc_GHZP_1691_MONOMER, CDPW8_1692, CDPW8_0521, MetaCyc_GHZP_1724_MONOMER, MetaCyc_GHZP_277_MONOMER, MetaCyc_GHZP_2116_MONOMER, MetaCyc_GHZP_1167_MONOMER